1095772.3 (emmamglass/ProbioticsAndWomensHealth): Ubiquinone and other terpenoid-quinone biosynthesis
Organism: Timonella senegalensis JC301
20 reactions and 19 genes.
The model file names no subsystems; reactions are grouped by the subsystem or pathway that their identifiers have in BiGG, VMH, KEGG or MetaCyc, so a group may be only a fragment of its pathway.
Identifiers like ske:Sked_22550 are KEGG genes, often of other species, which seem to stand in for this genome's matching genes.

- L-Tyrosine + 2-Oxoglutarate <-> p-hydroxyphenylpyruvate + L-Glutamate in the cytosol. Tyrosine Transaminase (EC 2.6.1.1, 2.6.1.5, 2.6.1.57), encoded by ske:Sked_22550 or ske:Sked_35930 or svc:STVA_30000.
- 2-Polyprenyl-6-methoxy-1,4-benzoquinone + S-Adenosyl-L-methionine <-> 2-Polyprenyl-3-methyl-6-methoxy-1,4-benzoquinone + S-Adenosyl-homocysteine + H+ in the cytosol. R08774 (EC 2.1.1.201), encoded by llc:LACR_1836 or nwa:Nwat_0856 or pmad:BAY61_02130 or sanw:G7063_02425.
- 2dmmq7 + S-Adenosyl-L-methionine <-> S-Adenosyl-homocysteine + H+ + mql7 in the cytosol. S-Adenosyl-L-Methione:Demethylmenaquinone Methyltransferase (EC 2.1.1.163), encoded by llc:LACR_1836 or nwa:Nwat_0856 or pmad:BAY61_02130 or sanw:G7063_02425.
- Demethylmenaquinol + S-Adenosyl-L-methionine <-> S-Adenosyl-homocysteine + H+ + Menaquinol in the cytosol. S-adenosyl-L-methione:demethylmenaquinol methyltransferase (EC 2.1.1.163), encoded by llc:LACR_1836 or nwa:Nwat_0856 or pmad:BAY61_02130 or sanw:G7063_02425.
- 2-Octaprenyl-3-methyl-5-hydroxy-6-methoxy-1,4-benzoquinone + S-Adenosyl-L-methionine <-> Ubiquinone-8 + S-Adenosyl-homocysteine + 3 H+ in the cytosol. R05614 (EC 2.1.1.64), encoded by mee:DA075_19545 or sphq:BWQ93_17510.
- 2-Octaprenyl-6-hydroxyphenol + S-Adenosyl-L-methionine <-> 2-Octaprenyl-6-methoxyphenol + S-Adenosyl-homocysteine + H+ in the cytosol. S-Adenosyl-L-Methionine:3-(All-Trans-Octaprenyl)Benzene-1,2-Diol 2-O-Methyltransferase (EC 2.1.1.222), encoded by mee:DA075_19545 or sphq:BWQ93_17510.
- 3-Polyprenylcatechol + S-Adenosyl-L-methionine <-> 2-Polyprenyl-6-methoxyphenol + S-Adenosyl-homocysteine + H+ in the cytosol. S-Adenosyl-L-Methionine:3-Polyprenylcatechol 1-O-Methyltransferase; (EC 2.1.1.-, 2.1.1.222), encoded by mee:DA075_19545 or sphq:BWQ93_17510.
- 2-Polyprenyl-3-methyl-5-hydroxy-6-methoxy-1,4-benzoquinone + S-Adenosyl-L-methionine <-> S-Adenosyl-homocysteine + Q in the cytosol. R08781 (EC 2.1.1.114, 2.1.1.64), encoded by mee:DA075_19545 or sphq:BWQ93_17510.
- NADH + H+ + mql7 <-> NAD + Menaquinol in the cytosol. Nadh:Menaquinone Oxidoreductase (EC 1.6.5.2), encoded by dat:HRM2_16600 or emg:BBD33_11400.
- 2-Octaprenyl-6-methoxy-1,4-benzoquinone + S-Adenosyl-L-methionine -> 2-Octaprenyl-3-methyl-6-methoxy-1,4-benzoquinone + S-Adenosyl-homocysteine + H+ in the cytosol. rxn03397_c (EC 2.1.1.201), encoded by llc:LACR_1836 or nwa:Nwat_0856 or pmad:BAY61_02130 or sanw:G7063_02425.
- 2,3-Dimethyl-5-phytylquinol -> gamma-Tocopherol in the cytosol. R07502 (EC 5.5.1.24), encoded by chn:A605_05105.
- 2-Methyl-6-phytylquinol -> delta-Tocopherol in the cytosol. R07503, encoded by chn:A605_05105.
- Chorismate <-> Isochorismate in the cytosol. Menf (EC 5.4.4.2, 5.4.99.6), encoded by jde:Jden_0536.
- 2-Oxoglutarate + H+ + Isochorismate -> 2-Succinyl-5-enolpyruvyl-6-hydroxy-3-cyclohexene-1-carboxylate + CO2 in the cytosol. Sephchc Synthase (EC 2.2.1.9), encoded by ido:I598_1727.
- SHCHC -> H2O + Succinylbenzoate in the cytosol. (1R,6R)-6-hydroxy-2-succinylcyclohexa-2,4-diene-1-carboxylate hydrolyase (2-succinylbenzoate-forming) (EC 4.2.1.113), encoded by sanw:G7063_02405.
- Succinylbenzoate + ATP + CoA -> Succinylbenzoyl-CoA + PPi + AMP + H+ in the cytosol. O-Succinylbenzoate:CoA ligase (AMP-forming) (EC 6.2.1.26), encoded by cga:Celgi_0726.
- Succinylbenzoyl-CoA + H+ <-> H2O + 1,4-Dihydroxy-2-naphthoyl-CoA in the cytosol. Naphthoate Synthase (EC 4.1.3.36), encoded by jde:Jden_0531.
- 1,4-Dihydroxy-2-naphthoyl-CoA + H2O -> 1-4-Dihydroxy-2-naphthoate + CoA + H+ in the cytosol. 1,4-dihydroxy-2-naphthoyl-CoA hydrolase (EC 3.1.2.28), encoded by oek:FFI11_012940.
- Phytyl diphosphate + 1-4-Dihydroxy-2-naphthoate -> Demethylphylloquinone + CO2 + PPi + 2 H+ in the cytosol. rxn04673 (EC 2.5.1.-), encoded by cet:B8281_18175.
- Demethylphylloquinone + S-Adenosyl-L-methionine -> Vitamin K1 + S-Adenosyl-homocysteine + H+ in the cytosol. rxn04674 (EC 2.1.1.163), encoded by llc:LACR_1836 or nwa:Nwat_0856 or pmad:BAY61_02130 or sanw:G7063_02425.

Genes: oek:FFI11_012940, ske:Sked_22550, ske:Sked_35930, svc:STVA_30000, llc:LACR_1836, nwa:Nwat_0856, pmad:BAY61_02130, sanw:G7063_02425, chn:A605_05105, jde:Jden_0531, jde:Jden_0536, mee:DA075_19545, sphq:BWQ93_17510, cga:Celgi_0726, ido:I598_1727, sanw:G7063_02405, dat:HRM2_16600, emg:BBD33_11400, cet:B8281_18175